allOutput (diCenzo-GC/S_meliloti_pSymA_swapping): Galactose metabolism
Organism: an organism or community that the file does not name
16 reactions and 24 genes.
The model file names no subsystems; reactions are grouped by the subsystem or pathway that their identifiers have in BiGG, VMH, KEGG or MetaCyc, so a group may be only a fragment of its pathway.

reaction | equation | compartment | EC | gene rule | PMID
rxn02094: ATP:D-tagatose 6-phosphotransferase | ATP + D-Tagatose -> ADP + D-Tagatose 6-phosphate | cytosol | 2.7.1.101 | Annotated_BL225C.CDS.12446 | -
rxn02314: ATP:D-tagatose-6-phosphate 1-phosphotransferase | ATP + D-Tagatose 6-phosphate -> ADP + D-Tagatose 1,6-biphosphate | cytosol | 2.7.1.11, 2.7.1.144, 2.7.1.56 | Annotated_BL225C.CDS.12446 | -
rxn00787: D-Tagatose 1,6-bisphosphate triosephosphate lyase | D-Tagatose 1,6-biphosphate <-> Glycerone-phosphate + Glyceraldehyde3-phosphate | cytosol | 4.1.2.40 | Annotated_BL225C.CDS.12447 | -
rxn00783_c0: 2-Dehydro-3-deoxy-D-galactonate-6-phosphate | 2-Dehydro-3-deoxy-D-galactonate 6-phosphate <-> Pyruvate + Glyceraldehyde3-phosphate | cytosol | 4.1.2.21, 4.1.2.55 | Annotated_BL225C.CDS.7581 | -
rxn03856_c0: Galactitol-1-phosphate:NAD oxidoreductase | NAD + Galactitol 1-phosphate <-> NADH + H+ + D-Tagatose 6-phosphate | cytosol | 1.1.1.-, 1.1.1.251 | Annotated_BL225C.CDS.12256 | -
rxn11877: Glucosamine-6-phosphate isomerse | H2O + D-Galactosamine 6-phosphate -> NH3 + D-Tagatose 6-phosphate | cytosol | 5.3.1.- | Annotated_BL225C.CDS.12666 | -
rxn00214_c0: UDPglucose 4-epimerase | UDP-glucose <-> UDP-galactose | cytosol | 5.1.3.2 | (Annotated_BL225C.CDS.12333 or Annotated_BL225C.CDS.7323 or Annotated_BL225C.CDS.11360 or Annotated_BL225C.CDS.8106 or Annotated_BL225C.CDS.10349 or Annotated_BL225C.CDS.10590 or Annotated_BL225C.CDS.12932 or Annotated_BL225C.CDS.12740 or Annotated_BL225C.CDS.12656 or Annotated_BL225C.CDS.9711) or (Annotated_BL225C.CDS.10655) | -
rxn00358_c0: UDP-D-galactopyranose furanomutase | UDP-galactose <-> UDP-D-galacto-1,4-furanose | cytosol | 5.4.99.9 | Annotated_BL225C.CDS.11148 | -
rxn02596_c0: Stachyose galactohydrolase | H2O + Stachyose <-> Galactose + Melitose | cytosol | 3.2.1.22 | Annotated_BL225C.CDS.13380 | -
rxn00812: D-Galactose:NADP+ 1-oxidoreductase | NADP + Galactose <-> NADPH + H+ + D-Galactono-1,4-lactone | cytosol | 1.1.1.120, 1.1.1.359, 1.1.1.360 | Annotated_BL225C.CDS.7923 or Annotated_BL225C.CDS.7583 | -
rxn02174_c0: D-Galactono-1,4-lactone lactonate | H2O + D-Galactono-1,4-lactone <-> H+ + D-Galactonate | cytosol | 3.1.1.25 | Annotated_BL225C.CDS.7580 | -
rxn02173_c0: D-Galactonate hydro-lyase | D-Galactonate -> H2O + 2-Dehydro-3-deoxy-D-galactonate | cytosol | 4.2.1.6 | Annotated_BL225C.CDS.7579 | -
rxn02429_c0: ATP:2-dehydro-3-deoxy-galactonokinase | ATP + 2-Dehydro-3-deoxy-D-galactonate <-> ADP + 2-Dehydro-3-deoxy-D-galactonate 6-phosphate | cytosol | 2.7.1.178, 2.7.1.58 | Annotated_BL225C.CDS.7582 | -
rxn00817_c0: Melibiose galactohydrolase | H2O + Melibiose <-> D-Glucose + Galactose | cytosol | 3.2.1.22 | Annotated_BL225C.CDS.13380 | -
rxn00818_c0: Raffinose galactohydrolase | H2O + Melitose <-> Sucrose + Galactose | cytosol | 3.2.1.22 | Annotated_BL225C.CDS.13380 | -
rxn03838_c0: rxn03838 | H2O + Manninotriose -> Galactose + Melibiose | cytosol | 3.2.1.22 | Annotated_BL225C.CDS.13380 or Annotated_BL225C.CDS.13385 | -